Folate biosynthesis in Cytophaga hutchinsonii (strain ATCC 33406 / NCIMB 9469)
Subsystem of Path2Models BMID000000140206, a genome-scale metabolic model of Cytophaga hutchinsonii (strain ATCC 33406 / NCIMB 9469). It holds 26 reactions and 36 genes.
The model assigns no subsystems; reactions are grouped by the KEGG pathway of their KEGG reaction, so a group may be only a fragment of its pathway. Arrows are two-way because the pipeline did not curate directions.

- H(+) + NADH(2-) + folate ⇌ dihydrofolate(2-) + NAD(+) in the intracellular. dihydrofolate:NAD+ oxidoreductase (EC 1.5.1.3), encoded by CHU_0402 or CHU_1297 or CHU_1569 or CHU_1753 or CHU_2397 or CHU_2917 or CHU_3049.
- H(+) + NADH(2-) + dihydrofolate(2-) ⇌ (6S)-5,6,7,8-tetrahydrofolate + NAD(+) in the intracellular. 5,6,7,8-tetrahydrofolate:NAD+ oxidoreductase (EC 1.5.1.3), encoded by CHU_0402 or CHU_1297 or CHU_1569 or CHU_1753 or CHU_2397 or CHU_2917 or CHU_3049.
- 2 H(+) + 2 NADH(2-) + folate ⇌ (6S)-5,6,7,8-tetrahydrofolate + 2 NAD(+) in the intracellular. 5,6,7,8-tetrahydrofolate:NAD+ oxidoreductase (EC 1.5.1.3), encoded by CHU_0402 or CHU_1297 or CHU_1569 or CHU_1753 or CHU_2397 or CHU_2917 or CHU_3049.
- H(+) + dihydrofolate(2-) + NADPH ⇌ NADP(+) + (6S)-5,6,7,8-tetrahydrofolate in the intracellular. 5,6,7,8-tetrahydrofolate:NADP+ oxidoreductase (EC 1.5.1.3), encoded by CHU_0402 or CHU_1297 or CHU_1569 or CHU_1753 or CHU_2397 or CHU_2917 or CHU_3049 or MetaCyc_GJ83_2398_MONOMER or MetaCyc_GJ83_412_MONOMER or MetaCyc_GJ83_1295_MONOMER or MetaCyc_GJ83_1567_MONOMER or MetaCyc_GJ83_1756_MONOMER or MetaCyc_GJ83_2397_MONOMER or MetaCyc_GJ83_2909_MONOMER or MetaCyc_GJ83_3043_MONOMER.
- H(+) + NADPH + folate ⇌ dihydrofolate(2-) + NADP(+) in the intracellular. dihydrofolate:NADP+ oxidoreductase (EC 1.5.1.3), encoded by CHU_0402 or CHU_1297 or CHU_1569 or CHU_1753 or CHU_2397 or CHU_2917 or CHU_3049.
- H(+) + dihydrofolate(2-) + ADP + phosphate ⇌ ATP + L-glutamate + 7,8-dihydropteroate in the intracellular. 7,8-dihydropteroate:L-glutamate ligase (ADP-forming) (EC 6.3.2.12, 6.3.2.17), encoded by CHU_1542 or MetaCyc_GJ83_1540_MONOMER.
- 2-Amino-4-hydroxy-6-hydroxymethyl-7,8-dihydropteridine diphosphate + 4-aminobenzoate ⇌ diphosphate(3-) + 7,8-dihydropteroate in the intracellular. 2-amino-4-hydroxy-6-hydroxymethyl-7,8-dihydropteridine-diphosphate:4-aminobenzoate 2-amino-4-hydroxydihydropteridine-6-methenyltransferase (EC 2.5.1.15), encoded by CHU_3223 or MetaCyc_GJ83_3221_MONOMER.
- H2O + 7,8-dihydropteroate ⇌ 4-aminobenzoate + 2-amino-6-(hydroxymethyl)-7,8-dihydropteridin-4-ol in the intracellular. 2-amino-4-hydroxy-6-hydroxymethyl-7,8-dihydropteridine:4-aminobenzoate 2-amino-4-hydroxydihydropteridine-6-methenyltransferase (EC 2.5.1.15), encoded by CHU_3223.
- H(+) + 2-Amino-4-hydroxy-6-hydroxymethyl-7,8-dihydropteridine diphosphate + AMP ⇌ ATP + 2-amino-6-(hydroxymethyl)-7,8-dihydropteridin-4-ol in the intracellular. ATP:2-amino-4-hydroxy-6-hydroxymethyl-7,8-dihydropteridine 6'-pyrophosphotransferase (EC 2.7.6.3), encoded by CHU_2468 or MetaCyc_GJ83_2466_MONOMER.
- 7,8-dihydroneopterin ⇌ glycolaldehyde + 2-amino-6-(hydroxymethyl)-7,8-dihydropteridin-4-ol in the intracellular. 2-amino-4-hydroxy-6-(D-erythro-1,2,3-trihydroxypropyl)-7,8-dihydropteridine glycolaldehyde-lyase (EC 4.1.2.25), encoded by CHU_0761 or MetaCyc_GJ83_769_MONOMER.
- H(+) + pyruvate + 4-aminobenzoate ⇌ 4-amino-4-deoxychorismate(1-) in the intracellular. 4-amino-4-deoxychorismate pyruvate-lyase (EC 4.1.3.38), encoded by CHU_1302.
- chorismate(2-) + L-glutamine zwitterion ⇌ 4-amino-4-deoxychorismate(1-) + L-glutamate in the intracellular. chorismate:L-glutamine aminotransferase (EC 2.6.1.85), encoded by CHU_1808 or MetaCyc_GJ83_1811_MONOMER.
- Tetrahydrofolyl-[Glu](n) + ATP + L-glutamate ⇌ Tetrahydrofolyl-[Glu](n) + ADP + phosphate in the intracellular. Tetrahydrofolyl-[Glu](n):L-glutamate gamma-ligase (ADP-forming) (EC 6.3.2.17), encoded by CHU_1542.
- ATP + (6S)-5,6,7,8-tetrahydrofolate + L-glutamate ⇌ a tetrahydrofolate-glutamate + ADP + phosphate in the intracellular. Tetrahydrofolate:L-glutamate gamma-ligase (ADP-forming) (EC 6.3.2.17), encoded by CHU_1542.
- H2O + GTP ⇌ diphosphate(3-) + cyclic pyranopterin monophosphate hydrate in the intracellular. GTP 8,9-lyase (cyclic pyranopterin monophosphate-forming) (EC 4.1.99.18), encoded by CHU_1322.
- cyclic pyranopterin monophosphate hydrate + 2 a sulfur acceptor ⇌ Molybdopterin in the intracellular. R09395, encoded by CHU_1323 or CHU_1324.
- H2O + 7,8-dihydroneopterin 3'-triphosphate(4-) ⇌ H(+) + diphosphate(3-) + 7,8-dihydroneopterin 3'-phosphate(2-) in the intracellular. R04638 (EC 3.6.1.-, 3.6.1.n4), no gene assigned.
- phosphate + 7,8-dihydroneopterin ⇌ 7,8-dihydroneopterin 3'-phosphate(2-) + H2O in the intracellular. R04621 (EC 3.6.1.-), no gene assigned.
- 2 H(+) + 2 NADPH + folate ⇌ 2 NADP(+) + (6S)-5,6,7,8-tetrahydrofolate in the intracellular. 5,6,7,8-tetrahydrofolate:NADP+ oxidoreductase (EC 1.5.1.3), encoded by CHU_0402 or CHU_1297 or CHU_1569 or CHU_1753 or CHU_2397 or CHU_2917 or CHU_3049.
- 3 H(+) + 7-cyano-7-deazaguanine + 2 NADPH ⇌ 7-ammoniomethyl-7-deazaguanine + 2 NADP(+) in the intracellular. 7-aminomethyl-7-carbaguanine:NADP+ oxidoreductase (EC 1.7.1.13), no gene assigned.
- H(+) + H2O + GTP ⇌ Formamidopyrimidine nucleoside triphosphate in the intracellular. GTP 8,9-hydrolase (EC 3.5.4.16), encoded by CHU_0955 or CHU_1059 or CHU_1333.
- H2O + Formamidopyrimidine nucleoside triphosphate ⇌ 2 H(+) + formate + triaminopyrimidine triphosphate in the intracellular. formamidopyrimidine nucleoside triphosphate amidohydrolase (EC 3.5.4.16), encoded by CHU_0955 or CHU_1059 or CHU_1333.
- H(+) + triaminopyrimidine triphosphate ⇌ 2,5-Diamino-6-(5'-triphosphoryl-3',4'-trihydroxy-2'-oxopentyl)- amino-4-oxopyrimidine in the intracellular. 2,5-Diaminopyrimidine nucleoside triphosphate mutase (EC 3.5.4.16), encoded by CHU_0955 or CHU_1059 or CHU_1333.
- H(+) + H2O + 7,8-dihydroneopterin 3'-triphosphate(4-) ⇌ 2,5-Diamino-6-(5'-triphosphoryl-3',4'-trihydroxy-2'-oxopentyl)- amino-4-oxopyrimidine in the intracellular. 2-Amino-4-hydroxy-6-(erythro-1,2,3-trihydroxypropyl) dihydropteridine triphosphate hydrolase (EC 3.5.4.16), encoded by CHU_0955 or CHU_1059 or CHU_1333.
- H(+) + triphosphate(4-) + 6-pyruvoyl-5,6,7,8-tetrahydropterin ⇌ H(+) + 7,8-dihydroneopterin 3'-triphosphate(4-) in the intracellular. 2-amino-4-hydroxy-6-(erythro-1,2,3-trihydroxypropyl) dihydropteridine triphosphate lyase (EC 4.2.3.12), encoded by CHU_0956 or CHU_1390 or MetaCyc_GJ83_957_MONOMER or MetaCyc_GJ83_1387_MONOMER.
- H(+) + H2O + 7,8-dihydroneopterin 3'-triphosphate(4-) ⇌ 2 H(+) + 6-carboxy-5,6,7,8-tetrahydropterin + triphosphate(4-) + acetaldehyde in the intracellular. 7,8-dihydroneopterin 3'-triphosphate acetaldehyde-lyase (6-carboxy-5,6,7,8-tetrahydropterin and triphosphate-forming) (EC 4.1.2.50), encoded by CHU_0956 or CHU_1390.